Sphingolipid metabolism in an organism or community that the file does not name
Subsystem of GintestinalisAssemblageEP15 (maureencarey/paradigm), a genome-scale metabolic model of an organism or community that the file does not name. It holds 3 reactions and 3 genes.
The model file names no subsystems; reactions are grouped by the subsystem or pathway that their identifiers have in BiGG, VMH, KEGG or MetaCyc, so a group may be only a fragment of its pathway.

reaction | equation | compartment | EC | gene rule | PMID
Serine C palmitoyltransferase | H+ + Palmitoyl-CoA (n-C16:0CoA) + L-Serine => 3 Dehydrosphinganine + CO2 + Coenzyme A | cytoplasm | 2.3.1.50 | (GLP15_1863-t26_1-p1 and GLP15_2116-t26_1-p1) or GLP15_1863-t26_1-p1 | -
Ceramide 3 synthase  24C | Ceramide 2 Phytosphingosinen C240 + H+ + Nicotinamide adenine dinucleotide phosphate - reduced + O2 => Ceramide 3 Phytosphingosinen C240OH + H2O + Nicotinamide adenine dinucleotide phosphate | cytoplasm | - | GLP15_3250-t26_1-p1 | -
Ceramide 3 synthase  26C | Ceramide 2 Phytosphingosinen C260 + H+ + Nicotinamide adenine dinucleotide phosphate - reduced + O2 => Ceramide 3 Phytosphingosinen C260OH + H2O + Nicotinamide adenine dinucleotide phosphate | cytoplasm | - | GLP15_3250-t26_1-p1 | -

Genes: GLP15_1863-t26_1-p1, GLP15_2116-t26_1-p1, GLP15_3250-t26_1-p1